RAW264_7_without metabolites (mabouelkheirdepauw/modelwithoutmetabolites): C5-Branched dibasic acid metabolism
Organism: Mus musculus
4 reactions and 3 genes.

1. Itaconate--CoA ligase (GDP-forming), mitochondrial, EC 6.2.1.4
   CoA + GTP + Itaconate <=> GDP + Itaconyl-CoA + Phosphate  (mitochondrion)
   Genes: Suclg1 and Suclg2

2. Itaconate  CoA ligase  ADP forming   mitochondrial, EC 6.2.1.5
   ATP + CoA + Itaconate <=> ADP + Itaconyl-CoA + Phosphate  (mitochondrion)
   Genes: Suclg1 and Sucla2

3. Mesaconate--CoA ligase (ADP-forming), mitochondrial
   ATP + CoA + Mesaconate <=> ADP + Mesaconyl-CoA + Phosphate  (mitochondrion)
   Genes: Suclg1 and Sucla2

4. Mesaconate--CoA ligase (GDP-forming)
   CoA + GTP + Mesaconate <=> GDP + Mesaconyl-CoA + Phosphate  (mitochondrion)
   Genes: Suclg1 and Suclg2

Genes: Suclg1, Suclg2, Sucla2